Isoquinoline alkaloid biosynthesis in Streptomyces avermitilis (strain ATCC 31267 / DSM 46492 / JCM 5070 / NCIMB 12804 / NRRL 8165 / MA-4680)
Subsystem of Path2Models BMID000000141877, a genome-scale metabolic model of Streptomyces avermitilis (strain ATCC 31267 / DSM 46492 / JCM 5070 / NCIMB 12804 / NRRL 8165 / MA-4680). It holds 5 reactions and 10 genes.
The model assigns no subsystems; reactions are grouped by the KEGG pathway of their KEGG reaction, so a group may be only a fragment of its pathway. Arrows are two-way because the pipeline did not curate directions.

reaction | equation | compartment | EC | gene rule | PMID
MNXR32524_i: L-tyrosine:2-oxoglutarate aminotransferase | 2-oxoglutarate + L-tyrosine zwitterion <=> 3-(4-hydroxyphenyl)pyruvate + L-glutamate | intracellular | 2.6.1.1, 2.6.1.5, 2.6.1.57, 2.6.1.9 | SAVERM_RS07340 [SAV_1375] or hisC [SAV_4261] or SAVERM_RS31690 [SAV_6154] or cobC [SAV_6404] | -
MNXR14134_i: L-Tyrosine:oxygen oxidoreductase (deaminating) | H(+) + H2O + dioxygen + L-tyrosine zwitterion <=> H(+) + NH4(+) + 3-(4-hydroxyphenyl)pyruvate + hydrogen peroxide | intracellular | 1.4.3.2 | SAVERM_RS07340 [SAV_1375] or hisC [SAV_4261] or SAVERM_RS31690 [SAV_6154] or cobC [SAV_6404] | -
MNXR222_i: 4-(2-Aminoethyl)-1,2-benzenediol:oxygen oxidoreductase(deaminating)(flavin-containing) | H2O + dopamine + dioxygen <=> 3,4-dihydroxyphenylacetaldehyde + NH4(+) + hydrogen peroxide | intracellular | 1.4.3.21, 1.4.3.4, 1.4.3.6, 1.4.9.2 | SAVERM_RS11280 [SAV_2149] | -
MNXR15041_i: Monophenol,L-dopa:oxygen oxidoreductase | H2O + dopamine + NAD(+) <=> H(+) + NADH(2-) + dioxygen + tyramine | intracellular | 1.14.13.-, 1.14.18.1 | melC2 [SAV_1137] or SAVERM_RS27680 [SAV_5362] | -
MNXR55970_i: 1,2-Benzenediol:oxygen oxidoreductase | dioxygen + 2 L-tyrosine zwitterion <=> 2 L-dopa zwitterion | intracellular | 1.10.3.1, 1.14.18.1 | melC2 [SAV_1137] or SAVERM_RS27680 [SAV_5362] or MetaCyc_GJU1_1144_MONOMER or MetaCyc_GJU1_5433_MONOMER or MetaCyc_GJU1_7453_MONOMER | -